Folate Biosynthesis (SMP0430532)

Organism: [Clostridium] symbiosum ATCC 14940
Category: Metabolite Pathway / Metabolic
Propagated by homology from SMP0000925

Summary
The biosynthesis of folic acid begins as a product of purine nucleotides de novo biosynthesis pathway. Purine nucleotides are involved in a reaction with water through a GTP cyclohydrolase 1 protein complex, resulting in a hydrogen ion, formic acid and 7,8-dihydroneopterin 3-triphosphate. The latter compound is dephosphorylated through a dihydroneopterin triphosphate pyrophosphohydrolase resulting in the release of a pyrophosphate, hydrogen ion and 7,8-dihydroneopterin 3-phosphate. The latter product reacts with water spontaneously resulting in the release of a phosphate and a 7,8 -dihydroneopterin. 7,8 -dihydroneopterin reacts with a dihydroneopterin aldolase, releasing a glycoaldehyde and 6-hydroxymethyl-7,9-dihydropterin. Continuing, 6-hydroxymethyl-7,9-dihydropterin is phosphorylated with a ATP-driven 6-hydroxymethyl-7,8-dihydropterin pyrophosphokinase resulting in a (2-amino-4-hydroxy-7,8-dihydropteridin-6-yl)methyl diphosphate. Chorismate is metabolized by reacting with L-glutamine through a 4-amino-4-deoxychorismate synthase resulting in L-glutamic acid and 4-amino-4-deoxychorismate. The latter product is then catalyzed via an aminodeoxychorismate lyase resulting in pyruvic acid, hydrogen ion and p-aminobenzoic acid. (2-amino-4-hydroxy-7,8-dihydropteridin-6-yl)methyl diphosphate and p-aminobenzoic acid react with the help of a dihydropteroate synthase resulting in pyrophosphate and 7,8-dihydropteroic acid. This compound then reacts with L-glutamic acid through an ATP driven bifunctional folylpolyglutamate synthease / dihydrofolate synthease resulting in a 7,8-dihydrofolate monoglutamate. 7,8-dihydrofolate monoglutamate is then reduced via a NADPH mediated dihydrofolate reductase resulting in a tetrahydrofate which will continue and become a metabolite of the folate pathway